De Novo Triacylglycerol Biosynthesis TG(19:0/i-24:0/i-14:0) (SMP0033591, PW034493)

Organism: Homo sapiens
Category: Metabolic

Summary
A triglyceride (TG, triacylglycerol, TAG, or triacylglyceride) is an ester derived from glycerol and three fatty acids. Triglycerides are the main constituents of body fat in humans and other animals, as well as vegetable fat. They are also present in the blood to enable the bidirectional transference of adipose fat and blood glucose from the liver, and are a major component of human skin oils. (Wikipedia) De novo biosynthesis of triglycerides is also known as the phosphatidic acid pathway, and it is mainly associated with the liver and adipose tissue. All membrane-localized enzymes are coloured dark green in the image. First, dihydroxyacetone phosphate (or glycerone phosphate) from glycolysis is used by the cytosolic enzyme glycerol-3-phosphate dehydrogenase [NAD(+)] to synthesize sn-glycerol 3-phosphate. Second, the mitochondrial outer membrane enzyme glycerol-3-phosphate acyltransferase esterifies an acyl-group to the sn-1 position of sn-glycerol 3-phosphate to form 1-acyl-sn-glycerol 3-phosphate (lysophosphatidic acid or LPA). The next three steps are localized to the endoplasmic reticulum membrane. The enzyme 1-acyl-sn-glycerol-3-phosphate acyltransferase converts LPA into phosphatidic acid (1,2-diacyl-sn-glycerol 3-phosphate) by esterifying an acyl-group to the sn-2 position of the glycerol backbone. Next, magnesium-dependent phosphatidate phosphatase catalyzes the conversion of phosphatidic acid into diacylglycerol. Last, the enzyme diacylglycerol O-acyltransferase synthesizes triacylglycerol from diacylglycerol and a fatty acyl-CoA.

Reactions and transport
1. NADH + Dihydroxyacetone phosphate + Hydrogen Ion => NAD + Glycerol 3-phosphate; catalysed by Glycerol-3-phosphate dehydrogenase [NAD(+)], cytoplasmic (GPD1)
2. Nonadecanoyl-CoA + Glycerol 3-phosphate => Coenzyme A + LPA(19:0/0:0); catalysed by Glycerol-3-phosphate acyltransferase 1, mitochondrial (GPAM)
3. Isotetracosanoyl-CoA + LPA(19:0/0:0) => Coenzyme A + PA(19:0/i-24:0); catalysed by 1-acyl-sn-glycerol-3-phosphate acyltransferase alpha (AGPAT1)
4. Water + PA(19:0/i-24:0) => DG(19:0/i-24:0/0:0) + Phosphate; catalysed by Phosphatidate phosphatase LPIN1 (LPIN1)
5. DG(19:0/i-24:0/0:0) + Isotetradecanoyl-CoA => Coenzyme A + TG(19:0/i-24:0/i-14:0); catalysed by Diacylglycerol O-acyltransferase 1 (DGAT1)

Linked pathways
Glycolysis via Dihydroxyacetone phosphate

Proteins
Glycerol-3-phosphate acyltransferase 1, mitochondrial (GPAM, Q9HCL2); Glycerol-3-phosphate dehydrogenase [NAD(+)], cytoplasmic (GPD1, P21695); 1-acyl-sn-glycerol-3-phosphate acyltransferase alpha (AGPAT1, Q99943); Diacylglycerol O-acyltransferase 1 (DGAT1, O75907); Phosphatidate phosphatase LPIN1 (LPIN1, Q14693)

Metabolites
Coenzyme A; DG(19:0/i-24:0/0:0); Dihydroxyacetone phosphate; Glycerol 3-phosphate; Hydrogen Ion; Isotetracosanoyl-CoA; Isotetradecanoyl-CoA; LPA(19:0/0:0); NAD; NADH; Nonadecanoyl-CoA; PA(19:0/i-24:0); Phosphate; TG(19:0/i-24:0/i-14:0); Water

References
PMID 18238778, PMID 21873652, PMID 16214399, PMID 8944226, PMID 24549054, PMID 7772607, PMID 14702039, PMID 17974005